Chloroalkane and chloroalkene degradation in Nostoc sp. PCC 7120 = FACHB-418
Subsystem of Nostoc_sp__PCC_7120_net_KBase_model (jackmeersman/ComputationalBiologyResearch), a genome-scale metabolic model of Nostoc sp. PCC 7120 = FACHB-418. It holds 3 reactions and 19 genes.
The model file names no subsystems; reactions are grouped by the subsystem or pathway that their identifiers have in BiGG, VMH, KEGG or MetaCyc, so a group may be only a fragment of its pathway.

reaction | equation | compartment | EC | gene rule | PMID
rxn14054_c0: trans-3-Chloro-2-propene-1-ol:NAD+ oxidoreductase | NAD + trans-3-Chloro-2-propene-1-ol ⇌ NADH + H+ + 3-Chloroallyl aldehyde | cytosol_0 | 1.1.1.1 | kb|g.74.peg.579 | -
rxn14089_c0: cis-3-Chloro-2-propene-1-ol:NAD+ oxidoreductase | NAD + cis-3-Chloro-2-propene-1-ol ⇌ NADH + H+ + cis-3-Chloroallyl aldehyde | cytosol_0 | 1.1.1.1 | kb|g.74.peg.579 | -
rxn00428_c0: dichloromethane chloride lyase adding H2O chloride hydrolysing formaldehyde forming | H2O + Dichloromethane ⇌ Formaldehyde + 2 H+ + 2 Cl- | cytosol_0 | 4.5.1.3 | kb|g.74.peg.1985 or kb|g.74.peg.3420 or kb|g.74.peg.729 or kb|g.74.peg.6252 or kb|g.74.peg.767 or kb|g.74.peg.2934 or kb|g.74.peg.3833 or kb|g.74.peg.696 or kb|g.74.peg.542 or kb|g.74.peg.303 or kb|g.74.peg.3200 or kb|g.74.peg.5195 or kb|g.74.peg.5747 or kb|g.74.peg.1933 or kb|g.74.peg.5234 or kb|g.74.peg.4092 or kb|g.74.peg.6205 or kb|g.74.peg.6271 | -

Genes: kb|g.74.peg.579, kb|g.74.peg.1985, kb|g.74.peg.3420, kb|g.74.peg.729, kb|g.74.peg.6252, kb|g.74.peg.767, kb|g.74.peg.2934, kb|g.74.peg.3833, kb|g.74.peg.696, kb|g.74.peg.542, kb|g.74.peg.303, kb|g.74.peg.3200, kb|g.74.peg.5195, kb|g.74.peg.5747, kb|g.74.peg.1933, kb|g.74.peg.5234, kb|g.74.peg.4092, kb|g.74.peg.6205, kb|g.74.peg.6271